bin45.mdl (vicru93/Community-scale-metabolic-modelling-in-AD): Cell Envelope Biosynthesis
Organism: an organism or community that the file does not name
3 reactions and 2 genes.
The model file names no subsystems; reactions are grouped by the subsystem or pathway that their identifiers have in BiGG, VMH, KEGG or MetaCyc, so a group may be only a fragment of its pathway.

reaction | equation | compartment | EC | gene rule | PMID
acyl-[acyl-carrier-protein] synthetase  (n-C16:1) | ATP + ACP + hexadecenoate => PPi + AMP + 2 H+ + Hexadecenoyl-ACP | cytosol | 6.2.1.20 | bin45_IDBA_re-assembly_contigs.fa_assembly.RAST.CDS.1627 and bin45_IDBA_re-assembly_contigs.fa_assembly.RAST.CDS.1627_mRNA | -
laurate-[acyl-carrier-protein] ligase | ATP + ddca + ACP => PPi + AMP + H+ + Dodecanoyl-ACP | cytosol | 6.2.1.20 | bin45_IDBA_re-assembly_contigs.fa_assembly.RAST.CDS.1627 and bin45_IDBA_re-assembly_contigs.fa_assembly.RAST.CDS.1627_mRNA | -
acyl-[acyl-carrier-protein] synthetase  (n-C14:1) | ATP + ACP + tetradecenoate => PPi + AMP + 2 H+ + Tetradecenoyl-ACP | cytosol | 6.2.1.20 | bin45_IDBA_re-assembly_contigs.fa_assembly.RAST.CDS.1627 and bin45_IDBA_re-assembly_contigs.fa_assembly.RAST.CDS.1627_mRNA | -

Genes: bin45_IDBA_re-assembly_contigs.fa_assembly.RAST.CDS.1627, bin45_IDBA_re-assembly_contigs.fa_assembly.RAST.CDS.1627_mRNA